Pathway: Tyrosine metabolism - Arthrobacter sp. TES
KEGG pathway artt00350
Organism: Arthrobacter sp. TES (Prokaryotes > Bacteria > Actinomycetota > Arthrobacter)
The steps and any description are KEGG's general ones. This genome's genes are matched to them by orthology.
Only part of this genome's gene assignments is listed here.
Class: Metabolism > Amino acid metabolism

## Reactions
* L-Tyrosine <=> 3-(4-Hydroxyphenyl)pyruvate. L-Tyrosine + 2-Oxoglutarate <=> 3-(4-Hydroxyphenyl)pyruvate + L-Glutamate (R00734, EC 2.6.1.1). Catalysed by aspartate aminotransferase: IG195_13195.
* 2-Hydroxy-5-carboxymethylmuconate semialdehyde <=> 5-Carboxymethyl-2-hydroxymuconate. 2-Hydroxy-5-carboxymethylmuconate semialdehyde + NAD+ + H2O <=> 5-Carboxymethyl-2-hydroxymuconate + NADH + H+ (R04418, EC 1.2.1.60). Catalysed by 5-carboxymethyl-2-hydroxymuconic-semialdehyde dehydrogenase: hpaE (IG195_18015).
* Tyramine => 4-Hydroxyphenylacetaldehyde. Tyramine + H2O + Oxygen <=> 4-Hydroxyphenylacetaldehyde + Ammonia + Hydrogen peroxide (R02382, EC 1.4.3.21). Catalysed by primary-amine oxidase: IG195_21260.
* Maleylpyruvate <=> 3-Fumarylpyruvate (R03868, EC 5.2.1.4). Catalysed by maleylpyruvate isomerase: IG195_06285.
* 2-Hydroxyhepta-2,4-dienedioate => 2,4-Dihydroxyhept-2-enedioate. 2-Hydroxyhepta-2,4-dienedioate + H2O <=> 2,4-Dihydroxyhept-2-enedioate (R06897, EC 4.2.1.-). Catalysed by 2-oxo-hept-3-ene-1,7-dioate hydratase: hpaH (IG195_06310), hpaH (IG195_18025).
* Succinate semialdehyde => Succinate. Succinate semialdehyde + NAD+ + H2O <=> Succinate + NADH + H+ (R00713, EC 1.2.1.16). Catalysed by succinate-semialdehyde dehydrogenase / glutarate-semialdehyde dehydrogenase: IG195_02060, IG195_19525.
* Succinate semialdehyde => Succinate. Succinate semialdehyde + NADP+ + H2O <=> Succinate + NADPH + H+ (R00714, EC 1.2.1.16, 1.2.1.79). Catalysed by succinate-semialdehyde dehydrogenase / glutarate-semialdehyde dehydrogenase: IG195_02060, IG195_19525.
* 2-Oxohept-3-enedioate => 2,4-Dihydroxyhept-2-enedioate. 2-Oxohept-3-enedioate + H2O <=> 2,4-Dihydroxyhept-2-enedioate (R04132, EC 4.2.1.-). Catalysed by 2-oxo-hept-3-ene-1,7-dioate hydratase: hpaH.
* Dopamine => 3,4-Dihydroxyphenylacetaldehyde. Dopamine + H2O + Oxygen <=> 3,4-Dihydroxyphenylacetaldehyde + Ammonia + Hydrogen peroxide (R04300, EC 1.4.3.21). Catalysed by primary-amine oxidase: IG195_21260.
* 3,4-Dihydroxyphenylethyleneglycol <=> 3,4-Dihydroxymandelaldehyde. 3,4-Dihydroxyphenylethyleneglycol + NAD+ <=> 3,4-Dihydroxymandelaldehyde + NADH + H+ (R04880, EC 1.1.1.1). Catalysed by S-(hydroxymethyl)glutathione dehydrogenase / alcohol dehydrogenase: IG195_15795; alcohol dehydrogenase, propanol-preferring: IG195_18590.
